Metabolic pathways - Yamadazyma tenuis (part 5 of 7)
KEGG pathway cten01100
Organism: Yamadazyma tenuis (Eukaryotes > Fungi > Ascomycetes > Pichiomycetes)
The steps and any description are KEGG's general ones. This genome's genes are matched to them by orthology.

[Further reactions]
(Glc)3 (GlcNAc)2 (Man)9 (PP-Dol)1 + Protein asparagine <=> Dolichyl diphosphate + (Glc)3 (GlcNAc)2 (Man)9 (Asn)1. Protein asparagine + G00008 <=> Dolichyl diphosphate + G00009 (R05976, EC 2.4.99.18). Catalysed by dolichyl-diphosphooligosaccharide---protein glycosyltransferase: STT3 (18246202); dolichyl-diphosphooligosaccharide---protein glycosyltransferase subunit 1 (ribophorin I): OST1 (18247255); dolichyl-diphosphooligosaccharide---protein glycosyltransferase subunit 2 (ribophorin II): PSN45_003104 (18246741); dolichyl-diphosphooligosaccharide---protein glycosyltransferase subunit 3/6: OST3 (18246793), OST6 (18247689); dolichyl-diphosphooligosaccharide---protein glycosyltransferase subunit DDOST/WBP1: WBP1 (18247615).
ADP + Orthophosphate <=> ATP + H2O. ATP + H2O <=> ADP + Orthophosphate (R00086, EC 3.6.1.5). Catalysed by Golgi apyrase: PSN45_001526 (18246281), YND1 (18249199).
D-Ribose 5-phosphate + D-Glyceraldehyde 3-phosphate + L-Glutamine <=> Pyridoxal phosphate. D-Ribose 5-phosphate + D-Glyceraldehyde 3-phosphate + L-Glutamine <=> Pyridoxal phosphate + L-Glutamate + 3 H2O + Orthophosphate (R10089, EC 4.3.3.6). Catalysed by pyridoxal 5'-phosphate synthase pdxS subunit: SNZ1 (18246961).
2-Oxoadipate <=> Glutaryl-CoA. 2-Oxoadipate + CoA + NAD+ <=> Glutaryl-CoA + CO2 + NADH + H+ (R01933, EC 1.2.1.-). Catalysed by dihydrolipoyl dehydrogenase: LPD1; 2-oxoglutarate dehydrogenase E2 component (dihydrolipoamide succinyltransferase): KGD2.
Malonyl-[acyl-carrier protein] + Hexadecanoyl-[acp] <=> 3-Oxostearoyl-[acp]. Hexadecanoyl-[acp] + Malonyl-[acyl-carrier protein] <=> 3-Oxostearoyl-[acp] + Acyl-carrier protein + CO2 (R07762, EC 2.3.1.199). Catalysed by fatty acid elongase 2: PSN45_000014 (18246124); fatty acid elongase 3: ELO3 (18247365).
Retinol <=> Retinal. Retinol + NAD+ <=> Retinal + NADH + H+ (R02124, EC 1.1.1.1). Catalysed by S-(hydroxymethyl)glutathione dehydrogenase / alcohol dehydrogenase: FDH3 (18246724); alcohol dehydrogenase, propanol-preferring: ADH2 (18250614), PSN45_000840 (90981680).
CoA <=> Acyl-carrier protein. CoA + Apo-[acyl-carrier protein] <=> Adenosine 3',5'-bisphosphate + Acyl-carrier protein (R01625, EC 2.7.8.-). Catalysed by 4'-phosphopantetheinyl transferase: LYS5 (18246431).
Hexadecanoyl-[acp] <=> Palmitoyl-CoA. Hexadecanoyl-[acp] + CoA <=> Palmitoyl-CoA + Acyl-carrier protein (R10700, EC 2.3.1.86). Catalysed by fatty acid synthase subunit beta, fungi type: FAS1.
Malonyl-CoA <=> Very-long-chain 3-oxoacyl-CoA. Very-long-chain acyl-CoA + Malonyl-CoA <=> Very-long-chain 3-oxoacyl-CoA + CO2 + CoA (R10825, EC 2.3.1.199). Catalysed by fatty acid elongase 2: PSN45_000014; fatty acid elongase 3: ELO3.
Episterol <=> 5,7,24(28)-Ergostatrienol. Episterol + 2 Ferrocytochrome b5 + Oxygen + 2 H+ <=> 5,7,24(28)-Ergostatrienol + 2 Ferricytochrome b5 + 2 H2O (R07505). Catalysed by Delta7-sterol 5-desaturase: ERG3.
Carnosine <=> beta-Alanyl-N(pi)-methyl-L-histidine. S-Adenosyl-L-methionine + Carnosine <=> S-Adenosyl-L-homocysteine + beta-Alanyl-N(pi)-methyl-L-histidine (R02144, EC 2.1.1.22). Catalysed by carnosine N-methyltransferase: PSN45_001299 (18246192).
3-Oxopropanoate <=> beta-Alanine. beta-Alanine + 2-Oxoglutarate <=> 3-Oxopropanoate + L-Glutamate (R00908, EC 2.6.1.19). Catalysed by 4-aminobutyrate aminotransferase / (S)-3-amino-2-methylpropionate transaminase: UGA11, UGA1.
Propanoyl-CoA <=> 2-Methylacetoacetyl-CoA. Propanoyl-CoA + Acetyl-CoA <=> CoA + 2-Methylacetoacetyl-CoA (R00927, EC 2.3.1.16). Catalysed by acetyl-CoA acyltransferase 1: POT1.
2,5-Dichloro-4-oxohex-2-enedioate <=> 2,5-Dichloro-carboxymethylenebut-2-en-4-olide. 2,5-Dichloro-carboxymethylenebut-2-en-4-olide + H2O <=> 2,5-Dichloro-4-oxohex-2-enedioate (R06835, EC 3.1.1.45). Catalysed by carboxymethylenebutenolidase: PSN45_000982 (18247984).
L-Glutamate <=> L-Glutamine. L-Glutamine + H2O <=> L-Glutamate + Ammonia (R00256, EC 6.3.5.5). Catalysed by carbamoyl-phosphate synthase large subunit: CPA2; carbamoyl-phosphate synthase small subunit: CPA1; carbamoyl-phosphate synthase / aspartate carbamoyltransferase: URA2.
2-Oxoglutaramate <=> 2-Oxoglutarate. 2-Oxoglutaramate + H2O <=> 2-Oxoglutarate + Ammonia (R00269, EC 3.5.1.3). Catalysed by omega-amidase: NIT3 (18245674), NIT3_1 (18249110).
2-Oxoglutarate <=> L-Glutamate. 2 L-Glutamate + NAD+ <=> L-Glutamine + 2-Oxoglutarate + NADH + H+ (R00093, EC 1.4.1.14). Catalysed by glutamate synthase (NADH): GLT1 (18245441).
L-Glutamate <=> (S)-1-Pyrroline-5-carboxylate. (S)-1-Pyrroline-5-carboxylate + NAD+ + 2 H2O <=> L-Glutamate + NADH + H+ (R00707, EC 1.2.1.88). Catalysed by 1-pyrroline-5-carboxylate dehydrogenase: PUT2.
2-Oxoglutarate <=> L-Glutamate. L-Glutamate + NAD+ + H2O <=> 2-Oxoglutarate + Ammonia + NADH + H+ (R00243, EC 1.4.1.2). Catalysed by glutamate dehydrogenase: GDH2 (18247772).
Glycine + 2-Oxoglutarate <=> Glyoxylate + L-Glutamate. Glycine + H2O + Oxygen <=> Glyoxylate + Ammonia + Hydrogen peroxide (R00366, EC 1.4.3.3). Catalysed by D-amino-acid oxidase: IFG3 (18248977), PSN45_003643 (18248986), PSN45_003652 (90982105).
(4R)-4-Hydroxy-2-oxoglutarate <=> L-erythro-4-Hydroxyglutamate. L-erythro-4-Hydroxyglutamate + 2-Oxoglutarate <=> (4R)-4-Hydroxy-2-oxoglutarate + L-Glutamate (R05052, EC 2.6.1.1). Catalysed by aspartate aminotransferase, cytoplasmic: AAT21, PSN45_005148, AAT22, PSN45_000924.
L-erythro-4-Hydroxyglutamate <=> L-1-Pyrroline-3-hydroxy-5-carboxylate. L-1-Pyrroline-3-hydroxy-5-carboxylate + NAD+ + 2 H2O <=> L-erythro-4-Hydroxyglutamate + NADH + H+ (R04444, EC 1.2.1.88). Catalysed by 1-pyrroline-5-carboxylate dehydrogenase: PUT2.
L-erythro-4-Hydroxyglutamate <=> L-1-Pyrroline-3-hydroxy-5-carboxylate. L-1-Pyrroline-3-hydroxy-5-carboxylate + NADP+ + 2 H2O <=> L-erythro-4-Hydroxyglutamate + NADPH + H+ (R04445, EC 1.2.1.88). Catalysed by 1-pyrroline-5-carboxylate dehydrogenase: PUT2.
L-erythro-4-Hydroxyglutamate <=> L-4-Hydroxyglutamate semialdehyde. L-erythro-4-Hydroxyglutamate + NADH + H+ <=> L-4-Hydroxyglutamate semialdehyde + NAD+ + H2O (R05051, EC 1.2.1.88). Catalysed by 1-pyrroline-5-carboxylate dehydrogenase: PUT2.
L-Serine + Glyoxylate <=> Glycine + Hydroxypyruvate. L-Serine + Pyruvate <=> Hydroxypyruvate + L-Alanine (R00585, EC 2.6.1.51). Catalysed by alanine-glyoxylate transaminase / serine-glyoxylate transaminase / serine-pyruvate transaminase: PSN45_004077.
Pyridoxine <=> Pyridoxine phosphate. ATP + Pyridoxine <=> ADP + Pyridoxine phosphate (R01909, EC 2.7.1.35). Catalysed by pyridoxine kinase: BUD16 (18245506).
Glycine <=> L-Threonine. L-Threonine <=> Glycine + Acetaldehyde (R00751, EC 4.1.2.48). Catalysed by threonine aldolase: GLY1 (18247447), GLY1_1 (18247602).
Pyruvate <=> (S)-Lactate. (S)-Lactate + 2 Ferricytochrome c <=> Pyruvate + 2 Ferrocytochrome c + 2 H+ (R00196, EC 1.1.2.3). Catalysed by L-lactate dehydrogenase (cytochrome): CYB2 (18245879), PSN45_002650 (18249361), CYB2_2 (18250724), CYB2_1 (18250837).
Acetate <=> Acetyl-CoA. Acetyl-CoA + H2O <=> CoA + Acetate (R00227, EC 3.1.2.1). Catalysed by acetyl-CoA hydrolase: ACH1 (18247184).
Acetate <=> Acetyl adenylate. ATP + Acetate <=> Diphosphate + Acetyl adenylate (R00316, EC 6.2.1.1). Catalysed by acetyl-CoA synthetase: ACS2, ACS1.
Acetyl adenylate <=> Acetyl-CoA. Acetyl adenylate + CoA <=> AMP + Acetyl-CoA (R00236, EC 6.2.1.1). Catalysed by acetyl-CoA synthetase: ACS2, ACS1.
Acetaldehyde <=> Acetate. Acetaldehyde + NAD+ + H2O <=> Acetate + NADH + H+ (R00710, EC 1.2.1.3). Catalysed by aldehyde dehydrogenase (NAD+): PSN45_002648, HFD1, ALD5.
(R)-Lactate <=> Methylglyoxal. (R)-Lactate <=> Methylglyoxal + H2O (R09796, EC 4.2.1.130). Catalysed by D-lactate dehydratase: GLX3 (18248098).
Pyruvate <=> (R)-Lactate. (R)-Lactate + 2 Ferricytochrome c <=> Pyruvate + 2 Ferrocytochrome c + 2 H+ (R00197, EC 1.1.2.4). Catalysed by D-lactate dehydrogenase (cytochrome): DLD1 (18245416), PSN45_004544 (18248942), DLD2 (18249312).
Pyruvate <=> Acetyl-CoA. Pyruvate + CoA + NAD+ <=> Acetyl-CoA + CO2 + NADH + H+ (R00209, EC 1.2.1.104). Catalysed by pyruvate dehydrogenase E1 component subunit alpha: PDA1 (18247816); pyruvate dehydrogenase E1 component subunit beta: PDB1 (18249876); dihydrolipoyl dehydrogenase: LPD1; pyruvate dehydrogenase E2 component (dihydrolipoyllysine-residue acetyltransferase): LAT1 (18246668).
Pyruvate <=> L-Cysteine. L-Cysteine + H2O <=> Hydrogen sulfide + Pyruvate + Ammonia (R00782, EC 4.4.1.13). Catalysed by cysteine-S-conjugate beta-lyase: STR3.
L-Cystine <=> Thiocysteine. L-Cystine + H2O <=> Pyruvate + Ammonia + Thiocysteine (R02408, EC 4.4.1.13). Catalysed by cysteine-S-conjugate beta-lyase: STR3.
L-Cysteate <=> 3-Sulfopyruvate. L-Cysteate + 2-Oxoglutarate <=> 3-Sulfopyruvate + L-Glutamate (R02433, EC 2.6.1.1). Catalysed by aspartate aminotransferase, cytoplasmic: AAT21, PSN45_005148, AAT22, PSN45_000924.
Pyruvate <=> Mercaptopyruvate. Mercaptopyruvate + Thioredoxin <=> Hydrogen sulfide + Pyruvate + Thioredoxin disulfide (R03105, EC 2.8.1.2). Catalysed by thiosulfate/3-mercaptopyruvate sulfurtransferase: tum1 (18247855).
3-Sulfinylpyruvate <=> 3-Sulfino-L-alanine. 3-Sulfino-L-alanine + 2-Oxoglutarate <=> 3-Sulfinylpyruvate + L-Glutamate (R02619, EC 2.6.1.1). Catalysed by aspartate aminotransferase, cytoplasmic: AAT21, PSN45_005148, AAT22, PSN45_000924.
3-Sulfino-L-alanine <=> L-Cysteine. L-Cysteine + Oxygen <=> 3-Sulfino-L-alanine (R00893, EC 1.13.11.20). Catalysed by cysteine dioxygenase: CDG1 (18246734).
L-Cysteine + [Enzyme]-cysteine <=> [Enzyme]-S-sulfanylcysteine. [Enzyme]-cysteine + L-Cysteine <=> [Enzyme]-S-sulfanylcysteine + L-Alanine (R07460, EC 2.8.1.7). Catalysed by cysteine desulfurase: SPL1 (18246450).
3-Sulfino-L-alanine <=> Hypotaurine. 3-Sulfino-L-alanine <=> Hypotaurine + CO2 (R02466, EC 4.1.1.15). Catalysed by glutamate decarboxylase: GAD2.
Taurine <=> L-Cysteate. L-Cysteate <=> Taurine + CO2 (R01682, EC 4.1.1.15). Catalysed by glutamate decarboxylase: GAD2.
Pyruvate <=> (R)-Lactate. Pyruvate + (R)-2-Hydroxyglutarate <=> (R)-Lactate + 2-Oxoglutarate (R11593, EC 1.1.99.40). Catalysed by (R)-2-hydroxyglutarate---pyruvate transhydrogenase: AIP2 (18245646).
Mercaptopyruvate <=> L-Cysteine. L-Cysteine + 2-Oxoglutarate <=> Mercaptopyruvate + Glutamate (R00896, EC 2.6.1.1). Catalysed by aspartate aminotransferase, cytoplasmic: AAT21, PSN45_005148, AAT22, PSN45_000924.
Phosphoenolpyruvate <=> Pyruvate. Nucleoside triphosphate + Pyruvate <=> NDP + Phosphoenolpyruvate (R02320, EC 2.7.1.40). Catalysed by pyruvate kinase: CDC19.
Glyoxylate <=> Glycolate. Glycolate + NAD+ <=> Glyoxylate + NADH + H+ (R00717, EC 1.1.1.26). Catalysed by glyoxylate reductase: PSN45_005143, GOR1.
2-Oxoglutarate <=> Succinyl-CoA. 2-Oxoglutarate + CoA + NAD+ <=> Succinyl-CoA + CO2 + NADH + H+ (R08549, EC 1.2.1.105). Catalysed by 2-oxoglutarate dehydrogenase E1 component: KGD1; dihydrolipoyl dehydrogenase: LPD1; 2-oxoglutarate dehydrogenase E2 component (dihydrolipoamide succinyltransferase): KGD2.
trans,trans-Farnesyl diphosphate <=> Squalene. 2 trans,trans-Farnesyl diphosphate + NADPH + H+ <=> Squalene + 2 Diphosphate + NADP+ (R06223, EC 2.5.1.21). Catalysed by farnesyl-diphosphate farnesyltransferase: ERG9.
Lanosterol <=> 4,4-Dimethyl-5alpha-cholesta-8,14,24-trien-3beta-ol. Lanosterol + 6 Reduced ferredoxin + 6 H+ + 3 Oxygen <=> 4,4-Dimethyl-5alpha-cholesta-8,14,24-trien-3beta-ol + Formate + 6 Oxidized ferredoxin + 4 H2O (R12323, EC 1.14.15.36). Catalysed by sterol 14alpha-demethylase: ERG11.
2-Methylpropanoyl-CoA <=> 2-Methylprop-2-enoyl-CoA. 2-Methylpropanoyl-CoA + Acceptor <=> 2-Methylprop-2-enoyl-CoA + Reduced acceptor (R02661, EC 1.3.8.7). Catalysed by acyl-CoA dehydrogenase: PSN45_003552.
(S)-3-Hydroxyisobutyryl-CoA <=> (S)-3-Hydroxyisobutyrate. (S)-3-Hydroxyisobutyryl-CoA + H2O <=> CoA + (S)-3-Hydroxyisobutyrate (R05064, EC 3.1.2.4). Catalysed by 3-hydroxyisobutyryl-CoA hydrolase: EHD3.
(S)-Methylmalonate semialdehyde <=> Propanoyl-CoA. (S)-Methylmalonate semialdehyde + CoA + NAD+ <=> Propanoyl-CoA + CO2 + NADH + H+ (R00935, EC 1.2.1.27). Catalysed by malonate-semialdehyde dehydrogenase (acetylating) / methylmalonate-semialdehyde dehydrogenase: ALD6.
(S)-Methylmalonate semialdehyde <=> Methylmalonate. (S)-Methylmalonate semialdehyde + NAD+ + H2O <=> Methylmalonate + NADH + H+ (R03869, EC 1.2.1.3). Catalysed by aldehyde dehydrogenase (NAD+): PSN45_002648, HFD1, ALD5.
(S)-Methylmalonate semialdehyde <=> L-3-Aminoisobutanoate. L-3-Aminoisobutanoate + 2-Oxoglutarate <=> (S)-Methylmalonate semialdehyde + L-Glutamate (R04188, EC 2.6.1.22). Catalysed by 4-aminobutyrate aminotransferase / (S)-3-amino-2-methylpropionate transaminase: UGA11, UGA1.
Phosphatidylcholine <=> Phosphatidate. Phosphatidylcholine + H2O <=> Phosphatidate + Choline (R01310, EC 3.1.4.4). Catalysed by phospholipase D1/2: PLD1 (18250202).
Phenylpyruvate <=> 2-Hydroxyphenylacetate. Phenylpyruvate + Oxygen <=> 2-Hydroxyphenylacetate + CO2 (R01372, EC 1.13.11.27). Catalysed by 4-hydroxyphenylpyruvate dioxygenase: PSN45_004974.
D-Phenylalanine <=> N-Acetyl-D-phenylalanine. Acetyl-CoA + D-Phenylalanine <=> CoA + N-Acetyl-D-phenylalanine (R03903, EC 2.3.1.36). Catalysed by D-amino-acid N-acetyltransferase: HPA2 (18245739), HPA3_1 (18246551).
2-Phenylacetamide <=> Phenylacetic acid. 2-Phenylacetamide + H2O <=> Phenylacetic acid + Ammonia (R02540, EC 3.5.1.4). Catalysed by amidase: PSN45_003916 (18245808), PSN45_000400 (18247753), PSN45_003865 (18248878), PSN45_002372 (18249740), PSN45_000404 (18249896), PSN45_004547 (18250342).
3-Fumarylpyruvate <=> Fumarate + Pyruvate. 3-Fumarylpyruvate + H2O <=> Fumarate + Pyruvate (R01085, EC 3.7.1.5). Catalysed by acylpyruvate hydrolase: PSN45_000343 (18250410).
Phenylacetic acid <=> 2-Hydroxyphenylacetate. Phenylacetic acid + [Reduced NADPH---hemoprotein reductase] + Oxygen <=> 2-Hydroxyphenylacetate + [Oxidized NADPH---hemoprotein reductase] + H2O (R05487, EC 1.14.14.54). Catalysed by phenylacetate 2-hydroxylase: PSN45_002862 (18248577).
L-Phenylalanine <=> Phenylpyruvate. L-Phenylalanine + Pyruvate <=> Phenylpyruvate + L-Alanine (R00692, EC 2.6.1.58). Catalysed by aromatic amino acid aminotransferase II: ARO9.
L-Tyrosine <=> 3-(4-Hydroxyphenyl)pyruvate. L-Tyrosine + Pyruvate <=> 3-(4-Hydroxyphenyl)pyruvate + L-Alanine (R09254, EC 2.6.1.58). Catalysed by aromatic amino acid aminotransferase II: ARO9.
Mandelonitrile <=> Prunasin. Prunasin + H2O <=> Mandelonitrile + D-Glucose (R02558, EC 3.2.1.21). Catalysed by beta-glucosidase: BGL1_2 (18245508), BGL22 (18248835), BGL1_1 (18249560), BGL5 (18250393).
Prunasin <=> Amygdalin. Prunasin + D-Glucose <=> Amygdalin + H2O (R02985, EC 3.2.1.21). Catalysed by beta-glucosidase: BGL1_2, BGL22, BGL1_1, BGL5.
Quercetin <=> Isoquercitrin. Isoquercitrin + H2O <=> Quercetin + beta-D-Glucose (R13065, EC 3.2.1.21). Catalysed by beta-glucosidase: BGL1_2, BGL22, BGL1_1, BGL5.
D-Ribulose 5-phosphate <=> D-Ribulose. ATP + D-Ribulose <=> ADP + D-Ribulose 5-phosphate (R01526, EC 2.7.1.47). Catalysed by D-ribulokinase: PSN45_004874 (18245642).
GMP <=> GDP. GDP + H2O <=> GMP + Orthophosphate (R00328, EC 3.6.1.5). Catalysed by Golgi apyrase: PSN45_001526, YND1.
GDP <=> GTP. GTP + H2O <=> GDP + Orthophosphate (R00335, EC 3.6.1.5). Catalysed by Golgi apyrase: PSN45_001526, YND1.
Guanosine 3'-diphosphate 5'-triphosphate <=> Guanosine 3',5'-bis(diphosphate). Guanosine 3'-diphosphate 5'-triphosphate + H2O <=> Guanosine 3',5'-bis(diphosphate) + Orthophosphate (R03409, EC 3.6.1.11). Catalysed by exopolyphosphatase: PPX1 (18246222).
GDP <=> GTP. GTP + Pyruvate <=> GDP + Phosphoenolpyruvate (R00430, EC 2.7.1.40). Catalysed by pyruvate kinase: CDC19.
GTP <=> 3',5'-Cyclic GMP. GTP <=> 3',5'-Cyclic GMP + Diphosphate (R00434, EC 4.6.1.1). Catalysed by adenylate cyclase: CYR1 (18249022).
3',5'-Cyclic GMP <=> GMP. 3',5'-Cyclic GMP + H2O <=> GMP (R01234, EC 3.1.4.17). Catalysed by 3',5'-cyclic-nucleotide phosphodiesterase: PDE1 (18246548).
Guanine <=> GMP. GMP + Diphosphate <=> Guanine + 5-Phospho-alpha-D-ribose 1-diphosphate (R01229, EC 2.4.2.8). Catalysed by hypoxanthine phosphoribosyltransferase: HPT1 (18246370).
Xanthine <=> Xanthosine 5'-phosphate. Xanthosine 5'-phosphate + Diphosphate <=> Xanthine + 5-Phospho-alpha-D-ribose 1-diphosphate (R02142, EC 2.4.2.8). Catalysed by hypoxanthine phosphoribosyltransferase: HPT1.
Xanthosine 5'-phosphate <=> Xanthosine. Xanthosine 5'-phosphate + H2O <=> Xanthosine + Orthophosphate (R02719, EC 3.1.3.5). Catalysed by 5'/3'-nucleotidase: PHO100.
Xanthosine <=> Xanthine. Xanthosine + Orthophosphate <=> Xanthine + alpha-D-Ribose 1-phosphate (R02297, EC 2.4.2.1). Catalysed by purine-nucleoside phosphorylase: PNP1.
dGTP <=> dGMP. dGTP + H2O <=> dGMP + Diphosphate (R01855, EC 3.6.1.-). Catalysed by XTP/dITP diphosphohydrolase: HAM1 (18247636).
Deoxyguanosine <=> dGMP. dGMP + H2O <=> Deoxyguanosine + Orthophosphate (R01968, EC 3.1.3.5, 3.1.3.89). Catalysed by 5'/3'-nucleotidase: PHO100; 5'-deoxynucleotidase: PSN45_003992 (90982142).
Deoxyguanosine <=> Guanine. Deoxyguanosine + Orthophosphate <=> Guanine + 2-Deoxy-D-ribose 1-phosphate (R01969, EC 2.4.2.1). Catalysed by purine-nucleoside phosphorylase: PNP1.
Dihydrofolate <=> Folate. Dihydrofolate + NAD+ <=> Folate + NADH + H+ (R02235, EC 1.5.1.3). Catalysed by dihydrofolate reductase: DFR1.
Folate <=> Tetrahydrofolate. Tetrahydrofolate + 2 NAD+ <=> Folate + 2 NADH + 2 H+ (R00937, EC 1.5.1.3). Catalysed by dihydrofolate reductase: DFR1.
5,10-Methylenetetrahydrofolate <=> 5-Methyltetrahydrofolate. 5-Methyltetrahydrofolate + NADP+ <=> 5,10-Methylenetetrahydrofolate + NADPH + H+ (R01224, EC 1.5.1.53). Catalysed by methylenetetrahydrofolate reductase (NADPH): MET13 (18248645).
Folinic acid <=> 5,10-Methenyltetrahydrofolate. ATP + Folinic acid + H+ <=> ADP + Orthophosphate + 5,10-Methenyltetrahydrofolate (R02301, EC 6.3.3.2). Catalysed by 5-formyltetrahydrofolate cyclo-ligase: PSN45_004454 (18247481).
Tetrahydrofolate <=> 10-Formyltetrahydrofolate. L-Methionyl-tRNA + 10-Formyltetrahydrofolate <=> Tetrahydrofolate + N-Formylmethionyl-tRNA (R03940, EC 2.1.2.9). Catalysed by methionyl-tRNA formyltransferase: FMT1 (18247211).
Tetrahydrofolate <=> 5,10-Methenyltetrahydrofolate. 5'-Phosphoribosylglycinamide + 5,10-Methenyltetrahydrofolate + H2O <=> 5'-Phosphoribosyl-N-formylglycinamide + Tetrahydrofolate (R04326, EC 2.1.2.2). Catalysed by phosphoribosylglycinamide formyltransferase: ADE8.
Folate <=> Tetrahydrofolate. Tetrahydrofolate + 2 NADP+ <=> Folate + 2 NADPH + 2 H+ (R00940, EC 1.5.1.3). Catalysed by dihydrofolate reductase: DFR1.
Dihydrofolate <=> Folate. Dihydrofolate + NADP+ <=> Folate + NADPH + H+ (R02236, EC 1.5.1.3). Catalysed by dihydrofolate reductase: DFR1.
Thiosulfate <=> Sulfite. Thiosulfate + Cyanide ion <=> Sulfite + Thiocyanate (R01931, EC 2.8.1.1). Catalysed by thiosulfate/3-mercaptopyruvate sulfurtransferase: tum1.
Sulfate <=> Adenylyl sulfate. ADP + Sulfate <=> Orthophosphate + Adenylyl sulfate (R00530, EC 2.7.7.5). Catalysed by sulfate adenylyltransferase (ADP) / ATP adenylyltransferase: APA2 (90982144).
Adenylyl sulfate <=> P1,P4-Bis(5'-adenosyl)tetraphosphate. Adenylyl sulfate + ATP <=> Sulfate + P1,P4-Bis(5'-adenosyl)tetraphosphate (R01618, EC 2.7.7.53). Catalysed by sulfate adenylyltransferase (ADP) / ATP adenylyltransferase: APA2.
ADP <=> AMP. ADP + H2O <=> AMP + Orthophosphate (R00122, EC 3.6.1.5). Catalysed by Golgi apyrase: PSN45_001526, YND1.
AMP <=> Adenosine. ATP + Adenosine <=> ADP + AMP (R00185, EC 2.7.1.20). Catalysed by adenosine kinase: ADO1 (18246737).
Adenosine <=> Adenine. Adenosine + Orthophosphate <=> Adenine + alpha-D-Ribose 1-phosphate (R01561, EC 2.4.2.1). Catalysed by purine-nucleoside phosphorylase: PNP1.
AMP <=> Adenine. AMP + Diphosphate <=> Adenine + 5-Phospho-alpha-D-ribose 1-diphosphate (R00190, EC 2.4.2.7). Catalysed by adenine phosphoribosyltransferase: APT1 (90982057).
P1,P4-Bis(5'-adenosyl)tetraphosphate <=> ADP. ADP + ATP <=> Orthophosphate + P1,P4-Bis(5'-adenosyl)tetraphosphate (R00126, EC 2.7.7.53). Catalysed by sulfate adenylyltransferase (ADP) / ATP adenylyltransferase: APA2.
ATP <=> 3',5'-Cyclic AMP. ATP <=> 3',5'-Cyclic AMP + Diphosphate (R00089, EC 4.6.1.1). Catalysed by adenylate cyclase: CYR1.
3',5'-Cyclic AMP <=> AMP. 3',5'-Cyclic AMP + H2O <=> AMP (R00191, EC 3.1.4.17). Catalysed by 3',5'-cyclic-nucleotide phosphodiesterase: PDE1.
dATP <=> dADP. dATP + Pyruvate <=> dADP + Phosphoenolpyruvate (R01138, EC 2.7.1.40). Catalysed by pyruvate kinase: CDC19.
dADP <=> dAMP. ATP + dAMP <=> ADP + dADP (R01547, EC 2.7.4.3). Catalysed by adenylate kinase: ADK1; adenylate kinase: HBR1.
dAMP <=> Deoxyadenosine. dAMP + H2O <=> Deoxyadenosine + Orthophosphate (R02088, EC 3.1.3.5, 3.1.3.89). Catalysed by 5'/3'-nucleotidase: PHO100; 5'-deoxynucleotidase: PSN45_003992.
Deoxyadenosine <=> Adenine. Deoxyadenosine + Orthophosphate <=> Adenine + 2-Deoxy-D-ribose 1-phosphate (R02557, EC 2.4.2.1). Catalysed by purine-nucleoside phosphorylase: PNP1.
L-Methionine <=> L-Methionine S-oxide. L-Methionine + Thioredoxin disulfide + H2O <=> L-Methionine S-oxide + Thioredoxin (R02025, EC 1.8.4.14). Catalysed by L-methionine (R)-S-oxide reductase: PSN45_003999 (18247196).
1-(5'-Phosphoribosyl)-5-amino-4-imidazolecarboxamide <=> 5-Amino-4-imidazolecarboxyamide. 1-(5'-Phosphoribosyl)-5-amino-4-imidazolecarboxamide + Diphosphate <=> 5-Amino-4-imidazolecarboxyamide + 5-Phospho-alpha-D-ribose 1-diphosphate (R04378, EC 2.4.2.7). Catalysed by adenine phosphoribosyltransferase: APT1.
Hypoxanthine <=> Adenine. Adenine + H2O <=> Hypoxanthine + Ammonia (R01244, EC 3.5.4.2). Catalysed by adenine deaminase: AAH1 (18247079).
Hypoxanthine <=> Deoxyinosine. Deoxyinosine + Orthophosphate <=> Hypoxanthine + 2-Deoxy-D-ribose 1-phosphate (R02748, EC 2.4.2.1). Catalysed by purine-nucleoside phosphorylase: PNP1.
IMP <=> Hypoxanthine. IMP + Diphosphate <=> Hypoxanthine + 5-Phospho-alpha-D-ribose 1-diphosphate (R01132, EC 2.4.2.8). Catalysed by hypoxanthine phosphoribosyltransferase: HPT1.
D-Fructose <=> D-Fructose 6-phosphate. ATP + D-Fructose <=> ADP + D-Fructose 6-phosphate (R00760, EC 2.7.1.1). Catalysed by hexokinase: HXK2, GLK1, HXK1.
D-Fructose 1-phosphate <=> Glycerone phosphate. D-Fructose 1-phosphate <=> Glycerone phosphate + D-Glyceraldehyde (R02568, EC 4.1.2.13). Catalysed by fructose-bisphosphate aldolase, class II: FBA1.
beta-D-Glucose <=> beta-D-Glucose 6-phosphate. ATP + beta-D-Glucose <=> ADP + beta-D-Glucose 6-phosphate (R01600, EC 2.7.1.1). Catalysed by hexokinase: HXK2, GLK1, HXK1.
alpha-D-Glucose <=> Dextrin. Dextrin + H2O <=> D-Glucose + Dextrin (R01791, EC 3.2.1.10, 3.2.1.3). Catalysed by glucoamylase: SGA1 (18247894); oligo-1,6-glucosidase: MAL6 (18246700).
CMP <=> Cytidine. CMP + H2O <=> Cytidine + Orthophosphate (R00511, EC 3.1.3.5). Catalysed by 5'/3'-nucleotidase: PHO100.
Cytidine <=> Uridine. Cytidine + H2O <=> Uridine + Ammonia (R01878, EC 3.5.4.5). Catalysed by cytidine deaminase: PSN45_000558 (18247818).
Uridine <=> Uracil. Uridine + H2O <=> Uracil + D-Ribose (R01080, EC 3.2.2.3). Catalysed by uridine nucleosidase: URH1 (18248240).
CMP <=> Cytidine. ATP + Cytidine <=> ADP + CMP (R00513, EC 2.7.1.48). Catalysed by uridine kinase: PSN45_005301 (18245637), URK1 (18249406).
CMP <=> Cytidine. UTP + Cytidine <=> UDP + CMP (R00516). Catalysed by uridine kinase: PSN45_005301, URK1.
CMP <=> Cytidine. GTP + Cytidine <=> GDP + CMP (R00517, EC 2.7.1.48). Catalysed by uridine kinase: PSN45_005301, URK1.
CMP <=> Cytidine. dATP + Cytidine <=> dADP + CMP (R01548). Catalysed by uridine kinase: PSN45_005301, URK1.
CMP <=> Cytidine. dGTP + Cytidine <=> dGDP + CMP (R02091). Catalysed by uridine kinase: PSN45_005301, URK1.
CMP <=> Cytidine. dCTP + Cytidine <=> dCDP + CMP (R02371). Catalysed by uridine kinase: PSN45_005301, URK1.
CMP <=> Cytidine. dUTP + Cytidine <=> dUDP + CMP (R02372). Catalysed by uridine kinase: PSN45_005301, URK1.
CTP <=> CDP. CTP + H2O <=> CDP + Orthophosphate (R00569, EC 3.6.1.5). Catalysed by Golgi apyrase: PSN45_001526, YND1.
CDP <=> CMP. ATP + CMP <=> ADP + CDP (R00512, EC 2.7.4.14). Catalysed by UMP-CMP kinase: URA6.
CDP <=> CMP. CDP + H2O <=> CMP + Orthophosphate (R00514, EC 3.6.1.5). Catalysed by Golgi apyrase: PSN45_001526, YND1.
UTP <=> UDP. UTP + H2O <=> UDP + Orthophosphate (R00159, EC 3.6.1.5). Catalysed by Golgi apyrase: PSN45_001526, YND1.
dUDP <=> dUMP. ATP + dUMP <=> ADP + dUDP (R02098, EC 2.7.4.9). Catalysed by dTMP kinase: CDC8.
dUMP <=> dCMP. dCMP + H2O <=> dUMP + Ammonia (R01663, EC 3.5.4.12). Catalysed by dCMP deaminase: DCD1 (18247724).
D-Proline <=> 1-Pyrroline-2-carboxylate. D-Proline + Oxygen <=> 1-Pyrroline-2-carboxylate + Hydrogen peroxide (R02894, EC 1.4.3.3). Catalysed by D-amino-acid oxidase: IFG3, PSN45_003643, PSN45_003652.
Cadaverine <=> 5-Aminopentanal. Cadaverine + H2O + Oxygen <=> 5-Aminopentanal + Ammonia + Hydrogen peroxide (R06740, EC 1.4.3.21). Catalysed by primary-amine oxidase: AMO1 (18245451), AMO2 (18249261).
(S)-2,3,4,5-Tetrahydropyridine-2-carboxylate <=> L-Pipecolate. L-Pipecolate + Oxygen <=> (S)-2,3,4,5-Tetrahydropyridine-2-carboxylate + Hydrogen peroxide (R02204, EC 1.5.3.7). Catalysed by sarcosine oxidase / L-pipecolate oxidase: PSN45_002439, PSN45_001835, PSN45_002363, PSN45_003018, PSN45_001297.
D-Serine <=> Pyruvate. D-Serine <=> Pyruvate + Ammonia (R00221, EC 4.3.1.18). Catalysed by D-serine ammonia-lyase: PSN45_002892 (18246413).
L-Serine <=> Dehydroalanine. L-Serine <=> Dehydroalanine + H2O (R00590, EC 4.3.1.17). Catalysed by L-serine/L-threonine ammonia-lyase: CHA1.
L-Serine <=> L-Cysteine. L-Serine + Hydrogen sulfide <=> L-Cysteine + H2O (R00891, EC 4.2.1.22). Catalysed by cystathionine beta-synthase: CYS4.
UDP-N-acetyl-alpha-D-glucosamine <=> Chitin. UDP-N-acetyl-alpha-D-glucosamine + Chitin <=> UDP + Chitin (R02335, EC 2.4.1.16). Catalysed by chitin synthase: CHS1 (18245927), CHS8 (18245928), CHS3 (18248694), CHS2 (18248825).
Chitin <=> N-Acetyl-D-glucosamine. Chitin + H2O <=> N-Acetyl-D-glucosamine + Chitin (R01206, EC 3.2.1.14). Catalysed by chitinase: CHT4 (18249381).
Chitin <=> Chitosan. Chitin + n H2O <=> Chitosan + n Acetate (R02333, EC 3.5.1.41). Catalysed by chitin deacetylase: CDA2 (18248879).
Chitin <=> Chitobiose. Chitin + H2O <=> Chitobiose + Chitin (R02334, EC 3.2.1.14). Catalysed by chitinase: CHT4.
Chitobiose <=> N-Acetyl-D-glucosamine. Chitobiose + H2O <=> 2 N-Acetyl-D-glucosamine (R00022, EC 3.2.1.52). Catalysed by beta-N-acetylhexosaminidase: NGS1 (18249272); hexosaminidase: HEX1.
Uroporphyrinogen I <=> Coproporphyrinogen I. Uroporphyrinogen I <=> Coproporphyrinogen I + 4 CO2 (R04972, EC 4.1.1.37). Catalysed by uroporphyrinogen decarboxylase: HEM12.
Heme <=> Cytochrome c. Cytochrome c <=> Apocytochrome c + Heme (R02480, EC 4.4.1.17). Catalysed by cytochrome c heme-lyase: CYC3 (18247293), CYT2 (18247556).
Heme O <=> Heme A. Heme O + H2O + 2 Acceptor <=> Heme A + 2 Reduced acceptor (R07412, EC 1.17.99.9). Catalysed by heme a synthase: COX15 (90981616).
Hydroxyproline <=> L-1-Pyrroline-3-hydroxy-5-carboxylate. Hydroxyproline + NAD+ <=> L-1-Pyrroline-3-hydroxy-5-carboxylate + NADH + H+ (R03291, EC 1.5.1.2). Catalysed by pyrroline-5-carboxylate reductase: PRO3.
Hydroxyproline <=> L-1-Pyrroline-3-hydroxy-5-carboxylate. Hydroxyproline + NADP+ <=> L-1-Pyrroline-3-hydroxy-5-carboxylate + NADPH + H+ (R03293, EC 1.5.1.2). Catalysed by pyrroline-5-carboxylate reductase: PRO3.
alpha-D-Ribose 1-phosphate <=> D-Ribose 5-phosphate (R01057, EC 5.4.2.2). Catalysed by phosphoglucomutase: PSN45_005181.
UMP <=> Uridine. UMP + H2O <=> Uridine + Orthophosphate (R00963, EC 3.1.3.5). Catalysed by 5'/3'-nucleotidase: PHO100.
UMP <=> Uracil. UMP + Diphosphate <=> Uracil + 5-Phospho-alpha-D-ribose 1-diphosphate (R00966, EC 2.4.2.9). Catalysed by uracil phosphoribosyltransferase: FUR1 (90982296).
UMP <=> Uridine. UTP + Uridine <=> UDP + UMP (R00967). Catalysed by uridine kinase: PSN45_005301, URK1.
UMP <=> Uridine. GTP + Uridine <=> GDP + UMP (R00968, EC 2.7.1.48). Catalysed by uridine kinase: PSN45_005301, URK1.
UMP <=> Uridine. ITP + Uridine <=> IDP + UMP (R00970). Catalysed by uridine kinase: PSN45_005301, URK1.
UMP <=> Uridine. dGTP + Uridine <=> dGDP + UMP (R01880). Catalysed by uridine kinase: PSN45_005301, URK1.
UMP <=> Uridine. dTTP + Uridine <=> dTDP + UMP (R02097). Catalysed by uridine kinase: PSN45_005301, URK1.
UMP <=> Uridine. dCTP + Uridine <=> dCDP + UMP (R02327). Catalysed by uridine kinase: PSN45_005301, URK1.
UMP <=> Uridine. dUTP + Uridine <=> dUDP + UMP (R02332). Catalysed by uridine kinase: PSN45_005301, URK1.
Riboflavin <=> FMN. FMN + H2O <=> Riboflavin + Orthophosphate (R00548, EC 3.1.3.2). Catalysed by acid phosphatase: PSN45_001159.
Thiamin diphosphate <=> Thiamin triphosphate. Thiamin diphosphate + ADP <=> Thiamin triphosphate + AMP (R11319, EC 2.7.4.3). Catalysed by adenylate kinase: ADK1.
1-Phosphatidyl-D-myo-inositol <=> Inositol 1-phosphate. 1-Phosphatidyl-D-myo-inositol + H2O <=> Inositol 1-phosphate + 1,2-Diacyl-sn-glycerol (R03332, EC 3.1.4.11, 4.6.1.13). Catalysed by 1-phosphatidylinositol phosphodiesterase: PLC2 (18246366); phosphatidylinositol phospholipase C, delta: PLC1.
myo-Inositol + CDP-diacylglycerol <=> 1-Phosphatidyl-D-myo-inositol. CDP-diacylglycerol + myo-Inositol <=> CMP + 1-Phosphatidyl-D-myo-inositol (R01802, EC 2.7.8.11). Catalysed by CDP-diacylglycerol--inositol 3-phosphatidyltransferase: pis1 (18247628).
1-Phosphatidyl-D-myo-inositol <=> 1-Phosphatidyl-1D-myo-inositol 3-phosphate. ATP + 1-Phosphatidyl-D-myo-inositol <=> ADP + 1-Phosphatidyl-1D-myo-inositol 3-phosphate (R03362, EC 2.7.1.137). Catalysed by phosphatidylinositol 3-kinase: VPS34 (18250814).
1-Phosphatidyl-D-myo-inositol <=> 1-Phosphatidyl-1D-myo-inositol 4-phosphate. 1-Phosphatidyl-1D-myo-inositol 4-phosphate + H2O <=> 1-Phosphatidyl-D-myo-inositol + Orthophosphate (R11680, EC 3.1.3.-). Catalysed by phosphatidylinositol 4-phosphatase: SAC1 (18246251).
1-Phosphatidyl-1D-myo-inositol 4-phosphate <=> 1-Phosphatidyl-D-myo-inositol 4,5-bisphosphate. 1-Phosphatidyl-D-myo-inositol 4,5-bisphosphate + H2O <=> 1-Phosphatidyl-1D-myo-inositol 4-phosphate + Orthophosphate (R04404, EC 3.1.3.36). Catalysed by synaptojanin: INP51 (18250229), syj1 (18250460).
(GlcN)1 (Ino(acyl)-P)1 (Man)3 (EtN)1 (P)1 <=> (GlcN)1 (Ino(acyl)-P)1 (Man)4 (EtN)1 (P)1. Dolichyl phosphate D-mannose + G00149 <=> Dolichyl phosphate + G00140 (R07129, EC 2.4.1.-). Catalysed by GPI mannosyltransferase 4: SMP3 (18250610).
(GlcN)1 (Ino(acyl)-P)1 (Man)4 (EtN)1 (P)1 <=> (GlcN)1 (Ino(acyl)-P)1 (Man)4 (EtN)2 (P)2. Phosphatidylethanolamine + G00140 <=> 1,2-Diacyl-sn-glycerol + G00141 (R05923, EC 2.7.-.-). Catalysed by GPI ethanolamine phosphate transferase 2/3 subunit F: GPI11; GPI ethanolamine phosphate transferase 3 subunit O: GPI13.
(GlcN)1 (Ino(acyl)-P)1 (Man)4 (EtN)2 (P)2 <=> (GlcN)1 (Ino(acyl)-P)1 (Man)4 (EtN)3 (P)3. Phosphatidylethanolamine + G00141 <=> 1,2-Diacyl-sn-glycerol + G00151 (R05924, EC 2.7.-.-). Catalysed by GPI ethanolamine phosphate transferase 2/3 subunit F: GPI11; ethanolamine phosphate transferase 2 subunit G: GPI7.
Menaquinone <=> Menaquinol. Menaquinone + H+ + NADH <=> Menaquinol + NAD+ (R02964, EC 1.6.5.2). Catalysed by NAD(P)H dehydrogenase (quinone): YCP4_4 (18247352), YCP4_3 (18247353), YCP4_2 (18248358), YCP4_1 (18248359).
